Exopolysaccharide biosynthesis - Burkholderia mallei 2002734299
KEGG pathway bmab00543
Organism: Burkholderia mallei 2002734299 (Prokaryotes > Bacteria > Betaproteobacteria > Burkholderia)
The steps and any description are KEGG's general ones. This genome's genes are matched to them by orthology.
Class: Metabolism > Glycan biosynthesis and metabolism

Genes
  BM45_4394: hypothetical protein [K00640; EC 2.3.1.30]
  BM45_3610: bacterial transferase hexapeptide family protein [K00640; EC 2.3.1.30]
  cysE (BM45_1266): serine O-acetyltransferase [K00640; EC 2.3.1.30]
